One subsystem of v1 (niazchebuet/mazie_CH), a genome-scale metabolic model of Zea mays: 10 reactions and 2 genes.
The model file names no subsystems; reactions are grouped by the subsystem or pathway that their identifiers have in BiGG, VMH, KEGG or MetaCyc, so a group may be only a fragment of its pathway.

reaction | equation | compartment | EC | gene rule | PMID
dicarboxylate acyl coa transferase (c6:0) | ATP + CoA + Adipate <-> AMP + Diphosphate + Adipyl-CoA |  Bundle sheath mitochondria | - | LOC100274307 [GRMZM2G096020] | -
dicarboxylate acyl-coa dehydrogenase (c6:0) | FAD + Adipyl-CoA <-> FADH2 + 5-Carboxy-2-Pentenoyl-CoA |  Bundle sheath mitochondria | - | LOC100283443 [GRMZM2G449033] | -
dicarboxylate acyl coa transferase (c6:0) | ATP + CoA + Adipate <-> Diphosphate + AMP + Adipyl-CoA |  Bundle sheath plastid | - | LOC100274307 [GRMZM2G096020] | -
dicarboxylate acyl-coa dehydrogenase (c6:0) | FAD + Adipyl-CoA <-> FADH2 + 5-Carboxy-2-Pentenoyl-CoA |  Bundle sheath plastid | - | LOC100283443 [GRMZM2G449033] | -
dicarboxylate acyl coa transferase (c6:0) | ATP + CoA + Adipate <-> AMP + Diphosphate + Adipyl-CoA |  Bundle Sheath Peroxisome | - | LOC100274307 [GRMZM2G096020] | -
dicarboxylate acyl-coa dehydrogenase (c6:0) | FAD + Adipyl-CoA <-> FADH2 + 5-Carboxy-2-Pentenoyl-CoA |  Bundle Sheath Peroxisome | - | LOC100283443 [GRMZM2G449033] | -
dicarboxylate acyl coa transferase (c6:0) | ATP + CoA + Adipate <-> AMP + Diphosphate + Adipyl-CoA |  Mesophyll mitochondria | - | LOC100274307 [GRMZM2G096020] | -
dicarboxylate acyl-coa dehydrogenase (c6:0) | FAD + Adipyl-CoA <-> FADH2 + 5-Carboxy-2-Pentenoyl-CoA |  Mesophyll mitochondria | - | LOC100283443 [GRMZM2G449033] | -
dicarboxylate acyl coa transferase (c6:0) | CoA + ATP + Adipate <-> Diphosphate + AMP + Adipyl-CoA |  Mesophyll plastid | - | LOC100274307 [GRMZM2G096020] | -
dicarboxylate acyl-coa dehydrogenase (c6:0) | FAD + Adipyl-CoA <-> FADH2 + 5-Carboxy-2-Pentenoyl-CoA |  Mesophyll plastid | - | LOC100283443 [GRMZM2G449033] | -

Genes: LOC100283443, LOC100274307

Subsystem: Caprolactam degradation